Glycerophospholipid metabolism in Sphingomonas sp. SKA58
Subsystem of Sphingomonas_sp._SKA58_SEED_model (yw595/SEED), a genome-scale metabolic model of Sphingomonas sp. SKA58. It holds 5 reactions and 4 genes.
The model file names no subsystems; reactions are grouped by the subsystem or pathway that their identifiers have in BiGG, VMH, KEGG or MetaCyc, so a group may be only a fragment of its pathway.

- H2O + Glycerophosphoethanolamine ⇌ Glycerol-3-phosphate + Aminoethanol in the cytosol. sn-Glycero-3-phosphoethanolamine glycerophosphohydrolase (EC 3.1.4.46), encoded by (peg.19) or (peg.2805).
- FAD + Glycerol-3-phosphate ⇌ Glycerone-phosphate + FADH2 in the cytosol. sn-Glycerol-3-phosphate:(acceptor) 2-oxidoreductase (EC 1.1.99.5), encoded by peg.2781.
- NADP + Glycerol-3-phosphate ⇌ NADPH + H+ + Glycerone-phosphate in the cytosol. sn-Glycerol-3-phosphate:NADP+ 2-oxidoreductase (EC 1.1.1.94), encoded by peg.29.
- NAD + Glycerol-3-phosphate ⇌ NADH + H+ + Glycerone-phosphate in the cytosol. sn-Glycerol-3-phosphate:NAD+ 2-oxidoreductase (EC 1.1.1.8), encoded by peg.29.
- H2O + Glycerophosphocholine ⇌ Glycerol-3-phosphate + Choline in the cytosol. sn-Glycero-3-phosphocholine glycerophosphohydrolase (EC 3.1.4.46), encoded by (peg.19) or (peg.2805).

Genes: peg.2781, peg.19, peg.2805, peg.29